One subsystem of SRR9219960.asm1 (Gibbons-Lab/2021_microbiome_course_data), a genome-scale metabolic model of an organism or community that the file does not name: 7 reactions and 12 genes.
The model file names no subsystems; reactions are grouped by the subsystem or pathway that their identifiers have in BiGG, VMH, KEGG or MetaCyc, so a group may be only a fragment of its pathway.

- Aminoacetone + H2O + O2 => Hydrogen peroxide + Methylglyoxal + Ammonium in the cytosol. Aminoacetone:oxygen oxidoreductase(deaminating)(flavin-containing) (EC 1.4.3.21, 1.4.3.4, 1.4.3.6), no gene assigned.
- H+ + Methylglyoxal + NADPH => Acetol cytosol + NADP+ in the cytosol. Aldose reductase (methylglyoxal) (EC 1.1.1.-), encoded by k141_179_30 or k141_192_8 or k141_196_13 or k141_1_10 or k141_24_24 or k141_30_6 or k141_49_25.
- H+ + Methylglyoxal + NADH => D-Lactaldehyde + NAD+ in the cytosol. D-Lactaldehyde:NAD+ 1-oxidoreductase (EC 1.1.1.78, 1.1.1.79), encoded by k141_10_12 or k141_179_30 or k141_49_25.
- H+ + D-Lactaldehyde + NADH <=> (R)-Propane-1,2-diol + NAD+ in the cytosol. Lacaldehyde reductase (R-propane-1,2-diol forming) (EC 1.1.1.77), encoded by k141_49_25.
- Reduced glutathione + Methylglyoxal => (R)-S-Lactoylglutathione in the cytosol. Lactoylglutathione lyase (EC 4.4.1.5), encoded by k141_37_64 or k141_83_32.
- H2O + (R)-S-Lactoylglutathione => Reduced glutathione + H+ + D-Lactate in the cytosol. Hydroxyacylglutathione hydrolase (EC 3.1.2.6), encoded by k141_178_24.
- Dihydroxyacetone phosphate => Methylglyoxal + Phosphate in the cytosol. Methylglyoxal synthase (EC 4.2.3.3), encoded by k141_156_2 (can also be spontaneous).

Subsystem: Methylglyoxal Metabolism